One subsystem of Lactobacillus_reuteri_MM4_1A_ (opencobra/cobratoolbox), a genome-scale metabolic model of Limosilactobacillus reuteri MM4-1A: 21 reactions and 29 genes.

1. alcohol dehydrogenase (ethanol), EC 1.1.1.1, 1.1.1.71
   NAD+ + ethanol <-> H+ + NADH + acetaldehyde  (cytosol)
   Genes: 548485.3.peg.1694 or 548485.3.peg.673 or 548485.3.peg.730 or 548485.3.peg.769

2. enolase, EC 4.2.1.11
   D-Glycerate 2-phosphate <-> H2O + Phosphoenolpyruvate  (cytosol)
   Genes: 548485.3.peg.567

3. pyruvate kinase, EC 2.7.1.40
   H+ + ADP + Phosphoenolpyruvate -> ATP + pyruvate  (cytosol)
   Genes: 548485.3.peg.1140

4. L-lactate dehydrogenase, EC 1.1.1.27
   NAD+ + (S)-lactate <-> H+ + NADH + pyruvate  (cytosol)
   Genes: 548485.3.peg.1106 or 548485.3.peg.1249 or (548485.3.peg.1380 and 548485.3.peg.1595) or 548485.3.peg.384 or 548485.3.peg.869

5. pyruvate dehydrogenase (lipoamide), EC 1.2.4.1
   H+ + pyruvate + lipoamide -> CO2 + S-Acetyldihydrolipoamide  (cytosol)

6. pyruvate dehydrogenase (dihydrolipoamide) reversible, EC 2.3.1.12, 2.3.1.168
   CoA + S-Acetyldihydrolipoamide <-> Acetyl-CoA + dihydrolipoamide  (cytosol)
   Genes: 548485.3.peg.1027

7. pyruvate dehydrogenase (dihydrolipoamide dehydrogenase)
   NAD+ + dihydrolipoamide -> H+ + NADH + lipoamide  (cytosol)
   Genes: 548485.3.peg.1028 or 548485.3.peg.1361

8. aldose 1-epimerase (glucose), reversible
   beta D-glucose <-> D-glucose  (cytosol)
   Genes: 548485.3.peg.726

9. hexokinase (D-glucose:ATP), EC 2.7.1.1, 2.7.1.2
   ATP + D-glucose -> H+ + ADP + D-Glucose 6-phosphate  (cytosol)
   Genes: 548485.3.peg.1480

10. alpha-D-Glucose 6-phosphate ketol-isomerase, EC 5.1.3.15, 5.3.1.9
   D-Glucose 6-phosphate <-> beta-D-glucose 6-phosphate  (cytosol)
   Genes: 548485.3.peg.598

11. beta-D-Glucose 6-phosphate ketol-isomerase, EC 5.3.1.9
   beta-D-glucose 6-phosphate <-> D-Fructose 6-phosphate  (cytosol)
   Genes: 548485.3.peg.598

12. phosphofructokinase, EC 2.7.1.11
   ATP + D-Fructose 6-phosphate -> H+ + ADP + D-Fructose 1,6-bisphosphate  (cytosol)

13. fructose-bisphosphate aldolase, EC 4.1.2.13
   D-Fructose 1,6-bisphosphate <-> Dihydroxyacetone phosphate + Glyceraldehyde 3-phosphate  (cytosol)
   Genes: 548485.3.peg.1422

14. triose-phosphate isomerase, EC 5.3.1.1
   Dihydroxyacetone phosphate <-> Glyceraldehyde 3-phosphate  (cytosol)
   Genes: 548485.3.peg.1356 or 548485.3.peg.1421 or 548485.3.peg.566

15. glyceraldehyde-3-phosphate dehydrogenase, EC 1.2.1.12, 1.2.1.59
   NAD+ + phosphate + Glyceraldehyde 3-phosphate <-> H+ + NADH + 3-Phospho-D-glyceroyl phosphate  (cytosol)
   Genes: 548485.3.peg.564

16. phosphoglycerate kinase, EC 2.7.2.3
   ATP + 3-Phospho-D-glycerate <-> ADP + 3-Phospho-D-glyceroyl phosphate  (cytosol)
   Genes: 548485.3.peg.565

17. glucose-6-phosphate isomerase, EC 5.3.1.9
   D-Glucose 6-phosphate <-> D-Fructose 6-phosphate  (cytosol)
   Genes: 548485.3.peg.598

18. phosphoglucomutase
   beta D-Glucose 1-phosphate <-> beta-D-glucose 6-phosphate  (cytosol)
   Genes: 548485.3.peg.21 or 548485.3.peg.285

19. phosphoglucomutase, EC 5.4.2.2, 5.4.2.5, 5.4.2.8
   D-Glucose 1-phosphate <-> D-Glucose 6-phosphate  (cytosol)

20. ATPD-glucose 6-phosphotransferase
   ATP + beta D-glucose -> H+ + ADP + beta-D-glucose 6-phosphate  (cytosol)
   Genes: 548485.3.peg.1480

21. phosphoglycerate mutase, EC 5.4.2.1, 5.4.2.11, 5.4.2.12
   D-Glycerate 2-phosphate <-> 3-Phospho-D-glycerate  (cytosol)
   Genes: 548485.3.peg.1725 or 548485.3.peg.3 or 548485.3.peg.968

Genes: 548485.3.peg.1694, 548485.3.peg.673, 548485.3.peg.730, 548485.3.peg.769, 548485.3.peg.567, 548485.3.peg.1422, 548485.3.peg.598, 548485.3.peg.726, 548485.3.peg.564, 548485.3.peg.1480, 548485.3.peg.1106, 548485.3.peg.1249, 548485.3.peg.1380, 548485.3.peg.1595, 548485.3.peg.384, 548485.3.peg.869, 548485.3.peg.1027, 548485.3.peg.1028, 548485.3.peg.1361, 548485.3.peg.565, 548485.3.peg.1725, 548485.3.peg.3, 548485.3.peg.968, 548485.3.peg.21, 548485.3.peg.285, 548485.3.peg.1140, 548485.3.peg.1356, 548485.3.peg.1421, 548485.3.peg.566

Subsystem: Glycolysis/gluconeogenesis